One subsystem of Supplementary_file_1_iZM516 (AaroncrowAries/etiZM564), a genome-scale metabolic model of Zymomonas mobilis subsp. mobilis ZM4 = ATCC 31821: 7 reactions and 6 genes.
The model file names no subsystems; reactions are grouped by the subsystem or pathway that their identifiers have in BiGG, VMH, KEGG or MetaCyc, so a group may be only a fragment of its pathway.

- D-Glucosamine1-phosphate <=> D-Glucosamine phosphate in the cytosol. D-Glucosamine 1-phosphate 1,6-phosphomutase (EC 5.4.2.10), encoded by glmM. Rhea 23427; KEGG R02060.
- NADP + UDP-MurNAc <=> NADPH + H+ + UDP-N-acetylglucosamine enolpyruvate in the cytosol. UDP-N-acetylmuramate:NADP+ oxidoreductase (EC 1.3.1.98), encoded by murB. Rhea 12250; KEGG R03192.
- UDP-N-acetylglucosamine + Phosphoenolpyruvate <=> Phosphate + UDP-N-acetylglucosamine enolpyruvate in the cytosol. Phosphoenolpyruvate UDP N acetyl D glucosamine 1 carboxyvinyl transferase (EC 2.5.1.7), encoded by murA. Rhea 18682; KEGG R00660.
- Acetyl-CoA + D-Glucosamine1-phosphate => CoA + H+ + N-Acetyl-D-glucosamine1-phosphate in the cytosol. Acetyl-CoA:D-glucosamine-1-phosphate N-acetyltransferase (EC 2.3.1.157), encoded by glmU. Rhea 13726; KEGG R05332.
- UTP + N-Acetyl-D-glucosamine1-phosphate => PPi + UDP-N-acetylglucosamine in the cytosol. UTP:N-acetyl-alpha-D-glucosamine-1-phosphate uridylyltransferase (EC 2.7.7.23), encoded by glmU. KEGG R00416.
- H2O + MurNAc 6-phosphate => D-Lactate + N-Acetyl-D-glucosamine 6-phosphate in the cytosol. N-acetylmuramate 6-phosphate hydrolase (EC 4.2.1.126), encoded by murQ. KEGG R08555.
- H2O + N-Acetyl-D-glucosamine 6-phosphate => ac_c + D-Glucosamine phosphate in the cytosol. N-Acetyl-D-glucosamine-6-phosphate amidohydrolase (EC 3.5.1.25), encoded by nagA. Rhea 22937; KEGG R02059.

Subsystem: Amino sugar and nucleotide sugar metabolism